A KEGG organism pathway
Organism: Mycobacterium intracellulare MOTT-02 (Prokaryotes > Bacteria > Actinomycetota > Mycobacterium) (part 3 of 3)
Derived from the reference map by orthology, which does not show that the pathway is active here.

Further reactions
sn-Glycerol 3-phosphate <=> Glycerone phosphate. sn-Glycerol 3-phosphate + FAD <=> Glycerone phosphate + FADH2 (R00848, EC 1.1.5.3). Catalysed by glycerol-3-phosphate dehydrogenase: OCO_21740, OCO_41440.
sn-Glycerol 3-phosphate <=> 1-Acyl-sn-glycerol 3-phosphate. sn-Glycerol 3-phosphate + Acyl-CoA <=> 1-Acyl-sn-glycerol 3-phosphate + CoA (R00851, EC 2.3.1.15). Catalysed by glycerol-3-phosphate O-acyltransferase: OCO_17560, OCO_30650.
D-Ribulose 5-phosphate <=> D-Xylulose 5-phosphate (R01529, EC 5.1.3.1). Catalysed by ribulose-phosphate 3-epimerase: OCO_32200.
2-Polyprenyl-6-methoxy-1,4-benzoquinone <=> 2-Polyprenyl-3-methyl-6-methoxy-1,4-benzoquinone. 2-Polyprenyl-6-methoxy-1,4-benzoquinone + S-Adenosyl-L-methionine <=> 2-Polyprenyl-3-methyl-6-methoxy-1,4-benzoquinone + S-Adenosyl-L-homocysteine (R08774). Catalysed by demethylmenaquinone methyltransferase / 2-methoxy-6-polyprenyl-1,4-benzoquinol methylase: OCO_44680.
D-Fructose 6-phosphate <=> D-Fructose 1,6-bisphosphate. ATP + D-Fructose 6-phosphate <=> ADP + D-Fructose 1,6-bisphosphate (R00756, EC 2.7.1.11). Catalysed by ATP-dependent phosphofructokinase / diphosphate-dependent phosphofructokinase: OCO_36770.
D-Fructose 1,6-bisphosphate <=> Glycerone phosphate + D-Glyceraldehyde 3-phosphate (R01068, EC 4.1.2.13). Catalysed by fructose-bisphosphate aldolase, class I: OCO_51100; fructose-bisphosphate aldolase, class II: OCO_46950.
D-Glyceraldehyde 3-phosphate <=> Glycerone phosphate (R01015, EC 5.3.1.1). Catalysed by triosephosphate isomerase (TIM): OCO_31920.
D-Glyceraldehyde 3-phosphate <=> 3-Phospho-D-glyceroyl phosphate. D-Glyceraldehyde 3-phosphate + Orthophosphate + NAD+ <=> 3-Phospho-D-glyceroyl phosphate + NADH + H+ (R01061, EC 1.2.1.12). Catalysed by glyceraldehyde 3-phosphate dehydrogenase (phosphorylating): OCO_31940.
D-Glyceraldehyde 3-phosphate + D-Fructose 6-phosphate <=> D-Erythrose 4-phosphate + D-Xylulose 5-phosphate. D-Fructose 6-phosphate + D-Glyceraldehyde 3-phosphate <=> D-Erythrose 4-phosphate + D-Xylulose 5-phosphate (R01067, EC 2.2.1.1). Catalysed by transketolase: OCO_31820.
D-Glyceraldehyde 3-phosphate + Sedoheptulose 7-phosphate <=> D-Xylulose 5-phosphate + D-Ribose 5-phosphate. Sedoheptulose 7-phosphate + D-Glyceraldehyde 3-phosphate <=> D-Ribose 5-phosphate + D-Xylulose 5-phosphate (R01641, EC 2.2.1.1). Catalysed by transketolase: OCO_31820.
D-Ribose 5-phosphate <=> 5-Phospho-alpha-D-ribose 1-diphosphate. ATP + D-Ribose 5-phosphate <=> AMP + 5-Phospho-alpha-D-ribose 1-diphosphate (R01049, EC 2.7.6.1). Catalysed by ribose-phosphate pyrophosphokinase: OCO_10430.
D-Ribose 5-phosphate <=> D-Ribulose 5-phosphate (R01056, EC 5.3.1.6). Catalysed by ribose 5-phosphate isomerase B: OCO_17720.
D-Glyceraldehyde 3-phosphate + Sedoheptulose 7-phosphate <=> D-Erythrose 4-phosphate + D-Fructose 6-phosphate. Sedoheptulose 7-phosphate + D-Glyceraldehyde 3-phosphate <=> D-Erythrose 4-phosphate + D-Fructose 6-phosphate (R08575, EC 2.2.1.2). Catalysed by transaldolase: OCO_31830.
D-Fructose 6-phosphate <=> D-Fructose 1,6-bisphosphate. D-Fructose 1,6-bisphosphate + H2O <=> D-Fructose 6-phosphate + Orthophosphate (R00762, EC 3.1.3.11). Catalysed by fructose-1,6-bisphosphatase II: OCO_11280; fructose-bisphosphatase: OCO_40230.
D-Fructose 6-phosphate <=> D-Fructose 1,6-bisphosphate. Diphosphate + D-Fructose 6-phosphate <=> Orthophosphate + D-Fructose 1,6-bisphosphate (R00764, EC 2.7.1.90). Catalysed by ATP-dependent phosphofructokinase / diphosphate-dependent phosphofructokinase: OCO_36770.
2-Oxoadipate <=> Glutaryl-CoA. 2-Oxoadipate + CoA + NAD+ <=> Glutaryl-CoA + CO2 + NADH + H+ (R01933, EC 1.2.1.-). Catalysed by dihydrolipoyl dehydrogenase: OCO_45820.
Glutaryl-CoA <=> Crotonoyl-CoA. Glutaryl-CoA + Electron-transferring flavoprotein <=> Crotonoyl-CoA + Reduced electron-transferring flavoprotein + CO2 (R02488, EC 1.3.8.6). Catalysed by glutaryl-CoA dehydrogenase: OCO_46770.
Cephalosporin C <=> (7R)-7-(5-Carboxy-5-oxopentanoyl)aminocephalosporinate. Cephalosporin C + H2O + Oxygen <=> (7R)-7-(5-Carboxy-5-oxopentanoyl)aminocephalosporinate + Ammonia + Hydrogen peroxide (R07400, EC 1.4.3.3). Catalysed by D-amino-acid oxidase: OCO_26270.
Indole <=> L-Tryptophan. L-Serine + Indole <=> L-Tryptophan + H2O (R00674, EC 4.2.1.20). Catalysed by tryptophan synthase alpha chain: OCO_30150; tryptophan synthase beta chain: OCO_30160.
L-Arginine <=> L-Citrulline. L-Arginine + H2O <=> L-Citrulline + Ammonia (R00552, EC 3.5.3.6). Catalysed by arginine deiminase: OCO_09970.
L-Arginine <=> Agmatine. L-Arginine <=> Agmatine + CO2 (R00566, EC 4.1.1.19). Catalysed by arginine decarboxylase: OCO_20150.
Propanoyl-CoA <=> (S)-Methylmalonyl-CoA. ATP + Propanoyl-CoA + HCO3- <=> ADP + Orthophosphate + (S)-Methylmalonyl-CoA (R01859, EC 6.4.1.3). Catalysed by acetyl-CoA/propionyl-CoA/long-chain acyl-CoA carboxylase, biotin carboxylase, biotin carboxyl carrier protein: OCO_41220; acetyl-CoA/propionyl-CoA carboxylase carboxyl transferase subunit: OCO_21770; propionyl-CoA/long-chain acyl-CoA carboxylase carboxyl transferase subunit: OCO_41170; acyl-CoA carboxylase epsilon subunit: OCO_41180.
Prephenate <=> 3-(4-Hydroxyphenyl)pyruvate. Prephenate + NAD+ <=> 3-(4-Hydroxyphenyl)pyruvate + CO2 + NADH + H+ (R01728, EC 1.3.1.12). Catalysed by prephenate dehydrogenase: OCO_02800.
Isocitrate <=> Oxalosuccinate. Isocitrate + NADP+ <=> Oxalosuccinate + NADPH + H+ (R01899, EC 1.1.1.42). Catalysed by isocitrate dehydrogenase: OCO_41790, OCO_41800.
Oxalosuccinate <=> 2-Oxoglutarate. Oxalosuccinate <=> 2-Oxoglutarate + CO2 (R00268, EC 1.1.1.42). Catalysed by isocitrate dehydrogenase: OCO_41790, OCO_41800.
(S)-Malate <=> Oxaloacetate. (S)-Malate + Quinone <=> Oxaloacetate + Hydroquinone (R00361, EC 1.1.5.4). Catalysed by malate dehydrogenase (quinone): OCO_35350.
(S)-Malate <=> Fumarate. (S)-Malate <=> Fumarate + H2O (R01082, EC 4.2.1.2). Catalysed by fumarate hydratase, class II: OCO_11270.
D-Glucose 1-phosphate <=> alpha-D-Glucose 6-phosphate (R00959, EC 5.4.2.2). Catalysed by phosphoglucomutase: OCO_38030.
alpha-D-Glucose 6-phosphate <=> beta-D-Glucose 6-phosphate (R02739, EC 5.3.1.9). Catalysed by glucose-6-phosphate isomerase: OCO_09360.
beta-D-Glucose 6-phosphate <=> D-Glucono-1,5-lactone 6-phosphate. beta-D-Glucose 6-phosphate + NADP+ <=> D-Glucono-1,5-lactone 6-phosphate + NADPH + H+ (R02736, EC 1.1.1.363, 1.1.1.49). Catalysed by glucose-6-phosphate 1-dehydrogenase: OCO_11520, OCO_25560, OCO_31840.
D-Glucono-1,5-lactone 6-phosphate <=> 6-Phospho-D-gluconate. D-Glucono-1,5-lactone 6-phosphate + H2O <=> 6-Phospho-D-gluconate (R02035, EC 3.1.1.31). Catalysed by 6-phosphogluconolactonase: OCO_31860.
6-Phospho-D-gluconate <=> D-Ribulose 5-phosphate. 6-Phospho-D-gluconate + NADP+ <=> D-Ribulose 5-phosphate + CO2 + NADPH + H+ (R01528, EC 1.1.1.44). Catalysed by 6-phosphogluconate dehydrogenase: OCO_11530, OCO_27020.
6-Phospho-D-gluconate <=> D-Ribulose 5-phosphate. 6-Phospho-D-gluconate + NAD+ <=> D-Ribulose 5-phosphate + CO2 + NADH + H+ (R10221, EC 1.1.1.343). Catalysed by 6-phosphogluconate dehydrogenase: OCO_11530, OCO_27020.
beta-D-Glucose 6-phosphate <=> D-Glucono-1,5-lactone 6-phosphate. beta-D-Glucose 6-phosphate + NAD+ <=> D-Glucono-1,5-lactone 6-phosphate + NADH + H+ (R10907, EC 1.1.1.363). Catalysed by glucose-6-phosphate 1-dehydrogenase: OCO_11520, OCO_25560, OCO_31840.
alpha-D-Glucose 6-phosphate <=> beta-D-Fructose 6-phosphate (R02740, EC 5.3.1.9). Catalysed by glucose-6-phosphate isomerase: OCO_09360.
alpha-D-Glucose 6-phosphate <=> D-Fructose 6-phosphate (R13199, EC 5.3.1.9). Catalysed by glucose-6-phosphate isomerase: OCO_09360.
D-Glucose 1-phosphate <=> D-Glucose 6-phosphate (R08639, EC 5.4.2.2). Catalysed by phosphoglucomutase: OCO_38030.
D-Glucose 6-phosphate <=> D-Glucose. ATP + D-Glucose <=> ADP + D-Glucose 6-phosphate (R00299, EC 2.7.1.2). Catalysed by glucokinase: OCO_44040.
D-Gluconic acid <=> 6-Phospho-D-gluconate. ATP + D-Gluconic acid <=> ADP + 6-Phospho-D-gluconate (R01737, EC 2.7.1.12). Catalysed by gluconokinase: OCO_24670.
D-Glucose 6-phosphate <=> D-Fructose 6-phosphate (R00771, EC 5.3.1.9). Catalysed by glucose-6-phosphate isomerase: OCO_09360.
D-Glucose 6-phosphate <=> 1D-myo-Inositol 3-phosphate (R07324, EC 5.5.1.4). Catalysed by myo-inositol-1-phosphate synthase: OCO_00620.
1D-myo-Inositol 3-phosphate <=> myo-Inositol. 1D-myo-Inositol 3-phosphate + H2O <=> myo-Inositol + Orthophosphate (R01187, EC 3.1.3.25). Catalysed by myo-inositol-1(or 4)-monophosphatase: OCO_30240, OCO_34230, OCO_43760.
Starch <=> D-Glucose 1-phosphate. Starch + Orthophosphate <=> Amylose + D-Glucose 1-phosphate (R02111, EC 2.4.1.1). Catalysed by glycogen phosphorylase: OCO_16120; 4-alpha-glucanotransferase: OCO_27660.
Starch <=> Maltose + Dextrin. Starch <=> Dextrin + Maltose (R02112, EC 3.2.1.1, 3.2.1.133). Catalysed by cyclomaltodextrinase / maltogenic alpha-amylase / neopullulanase: OCO_26710; maltose alpha-D-glucosyltransferase / alpha-amylase: OCO_50160.
Maltodextrin <=> Maltose. Maltodextrin + H2O <=> Maltose (R11262, EC 3.2.1.1, 3.2.1.133). Catalysed by cyclomaltodextrinase / maltogenic alpha-amylase / neopullulanase: OCO_26710; maltose alpha-D-glucosyltransferase / alpha-amylase: OCO_50160.
alpha,alpha-Trehalose <=> D-Glucose. alpha,alpha-Trehalose + H2O <=> 2 D-Glucose (R00010, EC 3.2.1.28). Catalysed by alpha,alpha-trehalase: OCO_18400.
L-Homoserine <=> O-Succinyl-L-homoserine. Succinyl-CoA + L-Homoserine <=> CoA + O-Succinyl-L-homoserine (R01777, EC 2.3.1.46). Catalysed by homoserine O-acetyltransferase/O-succinyltransferase: OCO_41820.
O-Succinyl-L-homoserine <=> Succinate + L-Cystathionine. O-Succinyl-L-homoserine + L-Cysteine <=> L-Cystathionine + Succinate (R03260, EC 2.5.1.48). Catalysed by cystathionine gamma-synthase: OCO_11080.
Succinate <=> Succinyl-CoA. ATP + Succinate + CoA <=> ADP + Orthophosphate + Succinyl-CoA (R00405, EC 6.2.1.5). Catalysed by succinyl-CoA synthetase alpha subunit: OCO_09440; succinyl-CoA synthetase beta subunit: OCO_09430.
Succinate <=> Fumarate. Quinone + Succinate <=> Hydroquinone + Fumarate (R02164, EC 1.3.5.1). Catalysed by succinate dehydrogenase flavoprotein subunit: OCO_41650, OCO_48170; succinate dehydrogenase iron-sulfur subunit: OCO_19630, OCO_41660, OCO_48180; succinate dehydrogenase cytochrome b subunit: OCO_41630; succinate dehydrogenase membrane anchor subunit: OCO_41640.
L-Threonine <=> 2-Oxobutanoate. L-Threonine <=> 2-Oxobutanoate + Ammonia (R00996, EC 4.3.1.19). Catalysed by threonine dehydratase: OCO_30610.
gamma-Carotene <=> Chlorobactene. gamma-Carotene + 2 Acceptor <=> Chlorobactene + 2 Reduced acceptor (R07541, EC 1.3.99.39). Catalysed by carotenoid phi-ring synthase / carotenoid chi-ring synthase: OCO_37120.
beta-Citronellol <=> (R)-(+)-Citronellal. beta-Citronellol + NAD+ <=> (R)-(+)-Citronellal + NADH + H+ (R10125, EC 1.1.1.-). Catalysed by citronellol/citronellal dehydrogenase: OCO_07070, OCO_13350, OCO_37730, OCO_40340.
Fe-coproporphyrin III <=> Coproporphyrin III. Fe-coproporphyrin III + 2 H+ <=> Coproporphyrin III + Fe2+ (R11329, EC 4.99.1.9). Catalysed by protoporphyrin/coproporphyrin ferrochelatase: OCO_31440.
Aminofructose 6-phosphate <=> Iminoerythrose 4-phosphate. Aminofructose 6-phosphate + D-Ribose 5-phosphate <=> Iminoerythrose 4-phosphate + Sedoheptulose 7-phosphate (R06590, EC 2.2.1.1). Catalysed by transketolase: OCO_31820.
AMP <=> ADP. ATP + AMP <=> 2 ADP (R00127, EC 2.7.4.3). Catalysed by adenylate kinase: OCO_43230.
IMP <=> 1-(5'-Phosphoribosyl)-5-formamido-4-imidazolecarboxamide. IMP + H2O <=> 1-(5'-Phosphoribosyl)-5-formamido-4-imidazolecarboxamide (R01127, EC 3.5.4.10). Catalysed by phosphoribosylaminoimidazolecarboxamide formyltransferase / IMP cyclohydrolase: OCO_09500.
IMP <=> Xanthosine 5'-phosphate. IMP + NAD+ + H2O <=> Xanthosine 5'-phosphate + NADH + H+ (R01130, EC 1.1.1.205). Catalysed by IMP dehydrogenase: OCO_42210, OCO_42220.
Xanthosine 5'-phosphate <=> Xanthine. Xanthosine 5'-phosphate + Diphosphate <=> Xanthine + 5-Phospho-alpha-D-ribose 1-diphosphate (R02142, EC 2.4.2.8). Catalysed by hypoxanthine phosphoribosyltransferase: OCO_04440.
Xanthosine <=> Xanthine. Xanthosine + H2O <=> Xanthine + D-Ribose (R02143, EC 3.2.2.1). Catalysed by purine nucleosidase: OCO_42070.
Xanthosine <=> Xanthine. Xanthosine + Orthophosphate <=> Xanthine + alpha-D-Ribose 1-phosphate (R02297, EC 2.4.2.1). Catalysed by purine-nucleoside phosphorylase: OCO_41510.
L-Asparagine <=> L-Aspartate. L-Asparagine + H2O <=> L-Aspartate + Ammonia (R00485, EC 3.5.1.1). Catalysed by L-asparaginase: OCO_30790.
Sulfate <=> Adenylyl sulfate. ATP + Sulfate <=> Diphosphate + Adenylyl sulfate (R00529, EC 2.7.7.4). Catalysed by bifunctional enzyme CysN/CysC: OCO_15360; sulfate adenylyltransferase subunit 2: OCO_15350; sulfate adenylyltransferase: OCO_12330.
L-Asparagine <=> L-Aspartate. ATP + L-Aspartate + L-Glutamine + H2O <=> AMP + Diphosphate + L-Asparagine + L-Glutamate (R00578, EC 6.3.5.4). Catalysed by asparagine synthase (glutamine-hydrolysing): OCO_22390, OCO_28900.
Ethanol <=> Acetaldehyde. Ethanol + NADP+ <=> Acetaldehyde + NADPH + H+ (R00746, EC 1.1.1.2). Catalysed by alcohol dehydrogenase (NADP+): OCO_37360.
Ethanol <=> Acetaldehyde. Ethanol + NAD+ <=> Acetaldehyde + NADH + H+ (R00754, EC 1.1.1.1). Catalysed by alcohol dehydrogenase: OCO_22960; S-(hydroxymethyl)glutathione dehydrogenase / alcohol dehydrogenase: OCO_05980, OCO_20830; alcohol dehydrogenase, propanol-preferring: OCO_26870.
5-Phosphoribosylamine <=> 5-Phospho-alpha-D-ribose 1-diphosphate. 5-Phosphoribosylamine + Diphosphate + L-Glutamate <=> L-Glutamine + 5-Phospho-alpha-D-ribose 1-diphosphate + H2O (R01072, EC 2.4.2.14). Catalysed by amidophosphoribosyltransferase: OCO_06540.
L-Leucine <=> 4-Methyl-2-oxopentanoate. L-Leucine + 2-Oxoglutarate <=> 4-Methyl-2-oxopentanoate + L-Glutamate (R01090, EC 2.6.1.42). Catalysed by branched-chain amino acid aminotransferase: OCO_22300.
Butanoyl-CoA <=> Crotonoyl-CoA. Butanoyl-CoA + FAD <=> FADH2 + Crotonoyl-CoA (R01175, EC 1.3.3.6, 1.3.8.7). Catalysed by acyl-CoA oxidase: OCO_20410; acyl-CoA dehydrogenase: OCO_00320, OCO_02680, OCO_07720, OCO_09600, OCO_13330, OCO_13430, OCO_13880, OCO_23360, OCO_28680, OCO_37690, OCO_38700, OCO_38790, OCO_47040, OCO_48520, OCO_49710.
alpha-D-Glucose <=> beta-D-Glucose (R01602, EC 5.1.3.3). Catalysed by aldose 1-epimerase: OCO_47090.
beta-D-Glucose <=> beta-D-Glucose 6-phosphate. ATP + beta-D-Glucose <=> ADP + beta-D-Glucose 6-phosphate (R01600, EC 2.7.1.2). Catalysed by glucokinase: OCO_44040.
beta-D-Glucose <=> beta-D-Glucose 6-phosphate. Polyphosphate + beta-D-Glucose <=> Polyphosphate + beta-D-Glucose 6-phosphate (R02187, EC 2.7.1.63). Catalysed by polyphosphate glucokinase: OCO_34240.
Apo-[acyl-carrier protein] <=> Acyl-carrier protein. CoA + Apo-[acyl-carrier protein] <=> Adenosine 3',5'-bisphosphate + Acyl-carrier protein (R01625, EC 2.7.8.7). Catalysed by holo-[acyl-carrier protein] synthase: OCO_17180; enterobactin synthetase component D / holo-[acyl-carrier protein] synthase: OCO_35110.
alpha-D-Glucose <=> alpha-D-Glucose 6-phosphate. ATP + alpha-D-Glucose <=> ADP + alpha-D-Glucose 6-phosphate (R01786, EC 2.7.1.2). Catalysed by glucokinase: OCO_44040.
(S)-3-Hydroxybutanoyl-CoA <=> Acetoacetyl-CoA. (S)-3-Hydroxybutanoyl-CoA + NAD+ <=> Acetoacetyl-CoA + NADH + H+ (R01975, EC 1.1.1.35). Catalysed by 3-hydroxyacyl-CoA dehydrogenase / enoyl-CoA hydratase / 3-hydroxybutyryl-CoA epimerase: OCO_08460.
alpha-D-Glucose <=> alpha-D-Glucose 6-phosphate. Polyphosphate + alpha-D-Glucose <=> Polyphosphate + alpha-D-Glucose 6-phosphate (R02189, EC 2.7.1.63). Catalysed by polyphosphate glucokinase: OCO_34240.
N-Acetylornithine <=> N-Acetyl-L-glutamate 5-semialdehyde. N-Acetylornithine + 2-Oxoglutarate <=> N-Acetyl-L-glutamate 5-semialdehyde + L-Glutamate (R02283, EC 2.6.1.11). Catalysed by acetylornithine/N-succinyldiaminopimelate aminotransferase: OCO_29520.
Prunasin <=> Mandelonitrile. Prunasin + H2O <=> Mandelonitrile + D-Glucose (R02558, EC 3.2.1.21). Catalysed by beta-glucosidase: OCO_49130.
Long-chain acyl-CoA <=> Long-chain alcohol. Long-chain acyl-CoA + 2 NADPH + 2 H+ <=> Long-chain alcohol + 2 NADP+ + CoA (R10104, EC 1.2.1.84). Catalysed by alcohol-forming fatty acyl-CoA reductase: OCO_42050.
Long-chain alcohol <=> Wax ester. Long-chain acyl-CoA + Long-chain alcohol <=> CoA + Wax ester (R13459, EC 2.3.1.75). Catalysed by wax synthase / diacylglycerol O-acyltransferase: OCO_03090, OCO_06300, OCO_11840, OCO_17540, OCO_19510, OCO_28480, OCO_32050, OCO_40570, OCO_48750.
Prunasin <=> Amygdalin. Prunasin + D-Glucose <=> Amygdalin + H2O (R02985, EC 3.2.1.21). Catalysed by beta-glucosidase: OCO_49130.
(S)-3-Hydroxybutanoyl-CoA <=> Crotonoyl-CoA. (S)-3-Hydroxybutanoyl-CoA <=> Crotonoyl-CoA + H2O (R03026, EC 4.2.1.17). Catalysed by enoyl-CoA hydratase: OCO_10970, OCO_17470, OCO_31590, OCO_37300; 3-hydroxyacyl-CoA dehydrogenase / enoyl-CoA hydratase / 3-hydroxybutyryl-CoA epimerase: OCO_08460.
(S)-2-Methylbutanoyl-CoA <=> 2-Methylbut-2-enoyl-CoA. (S)-2-Methylbutanoyl-CoA + Acceptor <=> 2-Methylbut-2-enoyl-CoA + Reduced acceptor (R03172, EC 1.3.8.5, 1.3.8.7). Catalysed by acyl-CoA dehydrogenase: OCO_00320, OCO_02680, OCO_07720, OCO_09600, OCO_13330, OCO_13430, OCO_13880, OCO_23360, OCO_28680, OCO_37690, OCO_38700, OCO_38790, OCO_47040, OCO_48520, OCO_49710; short-chain 2-methylacyl-CoA dehydrogenase: OCO_17410.
Links (S)-2-Methylbutanoyl-CoA and CoA. (S)-2-Methylbutanoyl-CoA + Enzyme N6-(dihydrolipoyl)lysine <=> CoA + [Dihydrolipoyllysine-residue (2-methylpropanoyl)transferase] S-(2-methylbutanoyl)dihydrolipoyllysine (R03174, EC 2.3.1.168). Catalysed by 2-oxoisovalerate dehydrogenase E2 component (dihydrolipoyl transacylase): OCO_17460.
(S,S)-Butane-2,3-diol <=> (S)-Acetoin. (S,S)-Butane-2,3-diol + NAD+ <=> (S)-Acetoin + NADH + H+ (R03707, EC 1.1.1.76). Catalysed by meso-butanediol dehydrogenase / (S,S)-butanediol dehydrogenase / diacetyl reductase: OCO_00930.
5-Phosphoribosylamine <=> 5'-Phosphoribosylglycinamide. ATP + 5-Phosphoribosylamine + Glycine <=> ADP + Orthophosphate + 5'-Phosphoribosylglycinamide (R04144, EC 6.3.4.13). Catalysed by phosphoribosylamine---glycine ligase: OCO_06110.
5'-Phosphoribosylglycinamide <=> 5'-Phosphoribosyl-N-formylglycinamide. 10-Formyltetrahydrofolate + 5'-Phosphoribosylglycinamide <=> Tetrahydrofolate + 5'-Phosphoribosyl-N-formylglycinamide (R04325, EC 2.1.2.2). Catalysed by phosphoribosylglycinamide formyltransferase 1: OCO_09490.
5'-Phosphoribosyl-N-formylglycinamide <=> 2-(Formamido)-N1-(5'-phosphoribosyl)acetamidine. ATP + 5'-Phosphoribosyl-N-formylglycinamide + L-Glutamine + H2O <=> ADP + Orthophosphate + 2-(Formamido)-N1-(5'-phosphoribosyl)acetamidine + L-Glutamate (R04463, EC 6.3.5.3). Catalysed by phosphoribosylformylglycinamidine synthase subunit PurS: OCO_06280; phosphoribosylformylglycinamidine synthase subunit PurQ / glutaminase: OCO_06290; phosphoribosylformylglycinamidine synthase subunit PurL: OCO_06500.
2-(Formamido)-N1-(5'-phosphoribosyl)acetamidine <=> Aminoimidazole ribotide. ATP + 2-(Formamido)-N1-(5'-phosphoribosyl)acetamidine <=> ADP + Orthophosphate + Aminoimidazole ribotide (R04208, EC 6.3.3.1). Catalysed by phosphoribosylformylglycinamidine cyclo-ligase: OCO_06550.
Aminoimidazole ribotide <=> 5-Carboxyamino-1-(5-phospho-D-ribosyl)imidazole. ATP + Aminoimidazole ribotide + HCO3- <=> ADP + Orthophosphate + 5-Carboxyamino-1-(5-phospho-D-ribosyl)imidazole (R07404, EC 6.3.4.18). Catalysed by 5-(carboxyamino)imidazole ribonucleotide synthase: OCO_41090.
5-Carboxyamino-1-(5-phospho-D-ribosyl)imidazole <=> 1-(5-Phospho-D-ribosyl)-5-amino-4-imidazolecarboxylate (R07405, EC 5.4.99.18). Catalysed by 5-(carboxyamino)imidazole ribonucleotide mutase: OCO_41080.
1-(5-Phospho-D-ribosyl)-5-amino-4-imidazolecarboxylate <=> 1-(5'-Phosphoribosyl)-5-amino-4-(N-succinocarboxamide)-imidazole. ATP + 1-(5-Phospho-D-ribosyl)-5-amino-4-imidazolecarboxylate + L-Aspartate <=> ADP + Orthophosphate + 1-(5'-Phosphoribosyl)-5-amino-4-(N-succinocarboxamide)-imidazole (R04591, EC 6.3.2.6). Catalysed by phosphoribosylaminoimidazole-succinocarboxamide synthase: OCO_06200.
1-(5'-Phosphoribosyl)-5-amino-4-(N-succinocarboxamide)-imidazole <=> 1-(5'-Phosphoribosyl)-5-amino-4-imidazolecarboxamide. 1-(5'-Phosphoribosyl)-5-amino-4-(N-succinocarboxamide)-imidazole <=> Fumarate + 1-(5'-Phosphoribosyl)-5-amino-4-imidazolecarboxamide (R04559, EC 4.3.2.2). Catalysed by adenylosuccinate lyase: OCO_06160.
1-(5'-Phosphoribosyl)-5-amino-4-imidazolecarboxamide <=> 1-(5'-Phosphoribosyl)-5-formamido-4-imidazolecarboxamide. 10-Formyltetrahydrofolate + 1-(5'-Phosphoribosyl)-5-amino-4-imidazolecarboxamide <=> Tetrahydrofolate + 1-(5'-Phosphoribosyl)-5-formamido-4-imidazolecarboxamide (R04560, EC 2.1.2.3). Catalysed by phosphoribosylaminoimidazolecarboxamide formyltransferase / IMP cyclohydrolase: OCO_09500.
5'-Phosphoribosylglycinamide <=> 5'-Phosphoribosyl-N-formylglycinamide. Formate + ATP + 5'-Phosphoribosylglycinamide <=> ADP + Orthophosphate + 5'-Phosphoribosyl-N-formylglycinamide (R06974, EC 6.3.1.21). Catalysed by phosphoribosylglycinamide formyltransferase 2: OCO_46860.
(2S,3S)-3-Hydroxy-2-methylbutanoyl-CoA <=> 2-Methylacetoacetyl-CoA. (2S,3S)-3-Hydroxy-2-methylbutanoyl-CoA + NAD+ <=> 2-Methylacetoacetyl-CoA + NADH + H+ (R04203, EC 1.1.1.35). Catalysed by 3-hydroxyacyl-CoA dehydrogenase / enoyl-CoA hydratase / 3-hydroxybutyryl-CoA epimerase: OCO_08460.
(2S,3S)-3-Hydroxy-2-methylbutanoyl-CoA <=> 2-Methylbut-2-enoyl-CoA. (2S,3S)-3-Hydroxy-2-methylbutanoyl-CoA <=> 2-Methylbut-2-enoyl-CoA + H2O (R04204, EC 4.2.1.17). Catalysed by enoyl-CoA hydratase: OCO_10970, OCO_17470, OCO_31590, OCO_37300; 3-hydroxyacyl-CoA dehydrogenase / enoyl-CoA hydratase / 3-hydroxybutyryl-CoA epimerase: OCO_08460.
2-Octaprenyl-6-methoxy-1,4-benzoquinone <=> 2-Octaprenyl-3-methyl-6-methoxy-1,4-benzoquinone. 2-Octaprenyl-6-methoxy-1,4-benzoquinone + S-Adenosyl-L-methionine <=> 2-Octaprenyl-3-methyl-6-methoxy-1,4-benzoquinone + S-Adenosyl-L-homocysteine (R04990). Catalysed by demethylmenaquinone methyltransferase / 2-methoxy-6-polyprenyl-1,4-benzoquinol methylase: OCO_44680.
1,7-Dimethylxanthine <=> 5-Acetylamino-6-formylamino-3-methyluracil (R07940, EC 2.3.1.5). Catalysed by arylamine N-acetyltransferase: OCO_05040.
dTDP-6-deoxy-beta-L-talose <=> dTDP-L-rhamnose (R10279, EC 5.1.3.25). Catalysed by dTDP-L-rhamnose 4-epimerase: OCO_31220, OCO_44950.
meso-2,3-Butanediol <=> (R)-Acetoin. meso-2,3-Butanediol + NAD+ <=> (R)-Acetoin + NADH + H+ (R10505, EC 1.1.1.-). Catalysed by meso-butanediol dehydrogenase / (S,S)-butanediol dehydrogenase / diacetyl reductase: OCO_00930.
Very-long-chain acyl-CoA <=> Very-long-chain alpha-carboxyacyl-CoA. ATP + Very-long-chain acyl-CoA + HCO3- <=> ADP + Orthophosphate + Very-long-chain alpha-carboxyacyl-CoA (R13256, EC 6.4.1.-). Catalysed by acetyl-CoA/propionyl-CoA/long-chain acyl-CoA carboxylase, biotin carboxylase, biotin carboxyl carrier protein: OCO_41220; long-chain acyl-CoA carboxylase carboxyl transferase subunit: OCO_02240; propionyl-CoA/long-chain acyl-CoA carboxylase carboxyl transferase subunit: OCO_41170; acyl-CoA carboxylase epsilon subunit: OCO_41180.
Bilirubin <=> Biliverdin. Bilirubin + Oxidised coenzyme F420-(gamma-Glu)n <=> Biliverdin + Reduced coenzyme F420-(gamma-Glu)n (R12481, EC 1.3.98.-). Catalysed by F420H(2)-dependent biliverdin reductase: OCO_24190.
Links Long-chain (3R)-3-hydroxyacyl-[acyl-carrier protein] and Long-chain trans-2-enoyl-[acyl-carrier protein]. Long-chain (3R)-3-hydroxyacyl-[acyl-carrier protein] <=> Long-chain trans-2-enoyl-[acyl-carrier protein] + H2O (R13260, EC 4.2.1.-). Catalysed by meromycolic acid (3R)-3-hydroxyacyl-[acyl-carrier protein] dehydratase HadA: OCO_44210; meromycolic acid (3R)-3-hydroxyacyl-[acyl-carrier protein] dehydratase HadB: OCO_44200.
Links Very-long-chain (3R)-3-hydroxyacyl-[acyl-carrier protein] and Very-long-chain 3-oxoacyl-[acyl-carrier protein]. Very-long-chain (3R)-3-hydroxyacyl-[acyl-carrier protein] + NADP+ <=> Very-long-chain 3-oxoacyl-[acyl-carrier protein] + NADPH + H+ (R13263, EC 1.1.1.-). Catalysed by meromycolic acid 3-oxoacyl-[acyl-carrier protein] reductase: OCO_31460.
Links Very-long-chain (3R)-3-hydroxyacyl-[acyl-carrier protein] and Very-long-chain trans-2-enoyl-[acyl-carrier protein]. Very-long-chain (3R)-3-hydroxyacyl-[acyl-carrier protein] <=> Very-long-chain trans-2-enoyl-[acyl-carrier protein] + H2O (R13264, EC 4.2.1.-). Catalysed by meromycolic acid (3R)-3-hydroxyacyl-[acyl-carrier protein] dehydratase HadA: OCO_44210; meromycolic acid (3R)-3-hydroxyacyl-[acyl-carrier protein] dehydratase HadB: OCO_44200.
Links Very-long-chain acyl-[acyl-carrier protein] and Very-long-chain trans-2-enoyl-[acyl-carrier protein]. Very-long-chain acyl-[acyl-carrier protein] + NAD+ <=> Very-long-chain trans-2-enoyl-[acyl-carrier protein] + NADH + H+ (R13265, EC 1.3.1.118). Catalysed by meromycolic acid enoyl-[acyl-carrier protein] reductase: OCO_31450.
Meromycolic acid <=> Meromycoloyl-[acp Pks13]. ATP + Meromycolic acid + Acyl-carrier protein <=> AMP + Diphosphate + Meromycoloyl-[acp Pks13] (R13274, EC 6.2.1.-). Catalysed by fatty acyl-AMP ligase FadD32: OCO_02220.
Trehalose mycolic-beta-ketoester <=> Trehalose monomycolate. Trehalose monomycolate + NADP+ <=> Trehalose mycolic-beta-ketoester + NADPH + H+ (R13276). Catalysed by mycolic acid reductase: OCO_17350.
Trehalose monomycolate <=> Trehalose dimycolate + alpha,alpha-Trehalose. 2 Trehalose monomycolate <=> alpha,alpha-Trehalose + Trehalose dimycolate (R13277, EC 2.3.1.122). Catalysed by diacylglycerol O-acyltransferase / trehalose O-mycolyltransferase / mycolyltransferase Ag85: OCO_02190, OCO_26500, OCO_50130.
Trehalose dimycolate <=> Mycolic acid. Trehalose dimycolate + H2O <=> Mycolic acid + Trehalose monomycolate (R13279). Catalysed by trehalose dimycolate hydrolase: OCO_41500; trehalose dimycolate hydrolase: OCO_42830.
UDP-glucose <=> D-Glucose 1-phosphate. UTP + D-Glucose 1-phosphate <=> Diphosphate + UDP-glucose (R00289, EC 2.7.7.9). Catalysed by UTP--glucose-1-phosphate uridylyltransferase: OCO_09740.
UDP-glucose <=> Amylose. UDP-glucose + Amylose <=> UDP + Amylose (R00292, EC 2.4.1.11). Catalysed by glycogen synthase: OCO_37000.
D-Fructose <=> D-Fructose 6-phosphate. ATP + D-Fructose <=> ADP + D-Fructose 6-phosphate (R00760, EC 2.7.1.4). Catalysed by fructokinase: OCO_09240.
Sucrose <=> D-Fructose. Sucrose + H2O <=> D-Fructose + D-Glucose (R00801, EC 3.2.1.20). Catalysed by alpha-glucosidase: OCO_17650.
UDP-glucose <=> alpha,alpha'-Trehalose 6-phosphate. UDP-glucose + alpha-D-Glucose 6-phosphate <=> UDP + alpha,alpha'-Trehalose 6-phosphate (R02737, EC 2.4.1.15). Catalysed by trehalose 6-phosphate synthase: OCO_05750.
alpha,alpha'-Trehalose 6-phosphate <=> alpha,alpha-Trehalose. alpha,alpha'-Trehalose 6-phosphate + H2O <=> alpha,alpha-Trehalose + Orthophosphate (R02778, EC 3.1.3.12). Catalysed by trehalose 6-phosphate phosphatase: OCO_42020.
(S)-3-Methyl-2-oxopentanoic acid + Enzyme N6-(lipoyl)lysine <=> [Dihydrolipoyllysine-residue (2-methylpropanoyl)transferase] S-(2-methylbutanoyl)dihydrolipoyllysine + CO2 (R04225, EC 1.2.4.4). Catalysed by 2-oxoisovalerate dehydrogenase E1 component subunit alpha: OCO_17440; 2-oxoisovalerate dehydrogenase E1 component subunit beta: OCO_17450.
Prephytoene diphosphate <=> all-trans-Phytoene + Diphosphate (R07270, EC 2.5.1.32). Catalysed by 15-cis-phytoene synthase: OCO_37080.
Enzyme N6-(dihydrolipoyl)lysine + NAD+ <=> Enzyme N6-(lipoyl)lysine + NADH + H+ (R07618, EC 1.8.1.4). Catalysed by dihydrolipoyl dehydrogenase: OCO_45820.
Long-chain acyl-[acyl-carrier protein] + NAD+ <=> Long-chain trans-2-enoyl-[acyl-carrier protein] + NADH + H+ (R13261, EC 1.3.1.118). Catalysed by meromycolic acid enoyl-[acyl-carrier protein] reductase: OCO_31450.

Other genes on the map
OCO_11590: pyruvate phosphate dikinase [K01006; EC 2.7.9.1]
OCO_44980: 3-oxoacyl-(acyl carrier protein) synthase III [K11608; EC 2.3.1.301]
OCO_02230: polyketide synthase [K12437]

The pathway described above: Biosynthesis of secondary metabolites - Mycobacterium intracellulare MOTT-02
KEGG pathway mit01110

Modules complete in this genome
Valine/isoleucine biosynthesis, pyruvate => valine / 2-oxobutanoate => isoleucine (M00019)
Cysteine biosynthesis, serine => cysteine (M00021)
C10-C20 isoprenoid biosynthesis, bacteria (M00364)
C10-C20 isoprenoid biosynthesis, archaea (M00365)
Histidine biosynthesis, PRPP => histidine (M00026)
Glyoxylate cycle (M00012)
Pantothenate biosynthesis, valine/L-aspartate => pantothenate (M00119)
Threonine biosynthesis, aspartate => homoserine => threonine (M00018)
C5 isoprenoid biosynthesis, non-mevalonate pathway (M00096)
Lycopene biosynthesis, geranylgeranyl-PP => lycopene (M00097)
Leucine biosynthesis, 2-oxoisovalerate => 2-oxoisocaproate (M00432)
Siroheme biosynthesis, glutamyl-tRNA => siroheme (M00846)
dTDP-L-Rha biosynthesis, Glc-1P => dTDP-L-Rha (M00793)
Ergothioneine biosynthesis, bacteria, histidine => ergothioneine (M01062)

Related pathways
Glycolysis / Gluconeogenesis; Citrate cycle (TCA cycle); Pentose phosphate pathway; Ascorbate and aldarate metabolism; Steroid biosynthesis; Ubiquinone and other terpenoid-quinone biosynthesis; Arginine biosynthesis; Purine metabolism; Alanine, aspartate and glutamate metabolism; Glycine, serine and threonine metabolism; Monobactam biosynthesis; Cysteine and methionine metabolism; Valine, leucine and isoleucine degradation; Valine, leucine and isoleucine biosynthesis; Lysine biosynthesis; Carbapenem biosynthesis; Histidine metabolism; Tryptophan metabolism; Phenylalanine, tyrosine and tryptophan biosynthesis; Novobiocin biosynthesis; Cyanoamino acid metabolism; Starch and sucrose metabolism; Streptomycin biosynthesis; Polyketide sugar unit biosynthesis; Acarbose and validamycin biosynthesis; Glycerophospholipid metabolism; alpha-Linolenic acid metabolism; Glyoxylate and dicarboxylate metabolism; Butanoate metabolism; Riboflavin metabolism; Pantothenate and CoA biosynthesis; Porphyrin metabolism; Terpenoid backbone biosynthesis; Carotenoid biosynthesis; Biosynthesis of various plant secondary metabolites; Biosynthesis of siderophore group nonribosomal peptides; Biosynthesis of vancomycin group antibiotics; Biosynthesis of enediyne antibiotics
